One subsystem of GintestinalisAssemblageEP15 (maureencarey/paradigm), a genome-scale metabolic model of an organism or community that the file does not name: 7 reactions and 9 genes.
The model file names no subsystems; reactions are grouped by the subsystem or pathway that their identifiers have in BiGG, VMH, KEGG or MetaCyc, so a group may be only a fragment of its pathway.

- ATP + 0.01 Phosphatidyl 1D myo inositol yeast specific → ADP + H+ + 0.01 Phosphatidyl 1D myo 3 inositol yeast specific in the cytosol. 1 phosphatidylinositol 3 kinase  yeast specific, encoded by GLP15_1669-t26_1-p1 or GLP15_361-t26_1-p1. MetaNetX MNXR102847.
- ATP + 0.01 Phosphatidyl 1D myo 3 inositol yeast specific → ADP + H+ + 0.01 1 Phosphatidyl D myo inositol 3 5 bisphosphate yeast specific in the cytosol. Phosphatidylinositol 3 phosphate 5 kinase  yeast specfic, encoded by GLP15_5121-t26_1-p1. MetaNetX MNXR102710.
- H2O + 0.01 1 Phosphatidyl D myo inositol 3 5 bisphosphate yeast specific → Phosphate + 0.01 Phosphatidyl 1D myo 3 inositol yeast specific in the cytosol. 1 phosphatidylinositol 3 5 bisphosphate 5 phosphatase  yeast specific, encoded by GLP15_3004-t26_1-p1 or GLP15_797-t26_1-p1. MetaNetX MNXR102701.
- CTP + H+ + 0.01 Phosphatidate yeast specific → 0.01 CDPdiacylglycerol yeast specific + Diphosphate in the cytosol. CDP Diacylglycerol synthetase  yeast specific, encoded by GLP15_4824-t26_1-p1. MetaNetX MNXR97171.
- ATP + 0.01 Phosphatidyl 1D myo inositol yeast specific → ADP + H+ + 0.01 Phosphatidyl 1D myo 4 inositol yeast specific in the cytosol. Phosphatidylinositol 4 kinase  yeast specific, encoded by GLP15_1075-t26_1-p1. MetaNetX MNXR102848.
- ATP + 0.01 Phosphatidyl 1D myo 4 inositol yeast specific → ADP + H+ + 0.01 1 Phosphatidyl D myo inositol 4 5 bisphosphate yeast specific in the cytosol. Phosphatidylinositol 4 phosphate 5 kinase  yeast specfic, encoded by GLP15_2048-t26_1-p1 or GLP15_5121-t26_1-p1. MetaNetX MNXR102788.
- H2O + 0.01 1 Phosphatidyl D myo inositol 4 5 bisphosphate yeast specific → Phosphate + 0.01 Phosphatidyl 1D myo 4 inositol yeast specific in the cytosol. 1 phosphatidylinositol 4 5 bisphosphate 5 phosphatase  yeast specific, encoded by GLP15_3004-t26_1-p1 or GLP15_363-t26_1-p1. MetaNetX MNXR102712.

Subsystem: Phospholipid Biosynthesis